# Cardiolipin Biosynthesis CL(8:0/i-13:0/16:0/22:0) (SMP0432486)

Organism: Mus musculus
Category: Metabolite Pathway / Metabolic

## Description
Cardiolipin (CL) is an important component of the inner mitochondrial membrane where it constitutes about 20% of the total lipid composition. It is essential for the optimal function of numerous enzymes that are involved in mitochondrial energy metabolism (Wikipedia). Cardiolipin biosynthesis occurs mainly in the mitochondria, but there also exists an alternative synthesis route for CDP-diacylglycerol that takes place in the endoplasmic reticulum. This second route may supplement this pathway. All membrane-localized enzymes are coloured dark green in the image. First, dihydroxyacetone phosphate (or glycerone phosphate) from glycolysis is used by the cytosolic enzyme glycerol-3-phosphate dehydrogenase [NAD(+)] to synthesize sn-glycerol 3-phosphate. Second, the mitochondrial outer membrane enzyme glycerol-3-phosphate acyltransferase esterifies an acyl-group to the sn-1 position of sn-glycerol 3-phosphate to form 1-acyl-sn-glycerol 3-phosphate (lysophosphatidic acid or LPA). Third, the enzyme 1-acyl-sn-glycerol-3-phosphate acyltransferase converts LPA into phosphatidic acid (PA or 1,2-diacyl-sn-glycerol 3-phosphate) by esterifying an acyl-group to the sn-2 position of the glycerol backbone. PA is then transferred to the inner mitochondrial membrane to continue cardiolipin synthesis. Fourth, magnesium-dependent phosphatidate cytidylyltransferase catalyzes the conversion of PA into CDP-diacylglycerol. Fifth, CDP-diacylglycerol--glycerol-3-phosphate 3-phosphatidyltransferase synthesizes phosphatidylglycerophosphate (PGP). Sixth, phosphatidylglycerophosphatase and protein-tyrosine phosphatase dephosphorylates PGP to form phosphatidylglycerol (PG). Last, cardiolipin synthase catalyzes the synthesis of cardiolipin by transferring a phosphatidyl group from a second CDP-diacylglycerol to PG. It requires a divalent metal cation cofactor.

## References
PMID 3027100, PMID 3755721, PMID 3015943, PMID 1721057, PMID 16682971, PMID 16141072